A KEGG organism pathway
Organism: Riemerella anatipestifer RA-GD (Prokaryotes > Bacteria > Bacteroidota > Riemerella)
Projected from a reference pathway through KEGG orthologs, so not all of it need apply to this organism.

[Reactions]
  Glutathione => Glutathione disulfide. Hydrogen peroxide + 2 Glutathione <=> Glutathione disulfide + 2 H2O (R00274, EC 1.11.1.9). Catalysed by glutathione peroxidase: RIA_1571.
  Glutathione => Cys-Gly + L-Glutamate. Glutathione + H2O <=> Cys-Gly + L-Glutamate (R00494, EC 3.4.19.13). Catalysed by gamma-glutamyltranspeptidase / glutathione hydrolase: RIA_2060.
  Cys-Gly => Glycine + L-Cysteine. Cys-Gly + H2O <=> L-Cysteine + Glycine (R00899, EC 3.4.11.2, 3.4.13.-). Catalysed by aminopeptidase N: RIA_1645; dipeptidase D: RIA_1729.
  Glutathione + L-Amino acid => (5-L-Glutamyl)-L-amino acid + Cys-Gly. Glutathione + L-Amino acid <=> Cys-Gly + (5-L-Glutamyl)-L-amino acid (R01262, EC 2.3.2.2). Catalysed by gamma-glutamyltranspeptidase / glutathione hydrolase: RIA_2060.
  R-S-Glutathione => R-S-Cysteinylglycine + L-Glutamate. R-S-Glutathione + H2O <=> R-S-Cysteinylglycine + L-Glutamate (R03916, EC 2.3.2.2). Catalysed by gamma-glutamyltranspeptidase / glutathione hydrolase: RIA_2060.
  R-S-Cysteinylglycine => S-Substituted L-cysteine + Glycine. R-S-Cysteinylglycine + H2O <=> S-Substituted L-cysteine + Glycine (R04951, EC 3.4.11.2, 3.4.13.-). Catalysed by aminopeptidase N: RIA_1645; dipeptidase D: RIA_1729.
  NADP+ => NADPH. Isocitrate + NADP+ <=> 2-Oxoglutarate + CO2 + NADPH + H+ (R00267, EC 1.1.1.42). Catalysed by isocitrate dehydrogenase: RIA_2091.

Name of this pathway: Glutathione metabolism - Riemerella anatipestifer RA-GD
KEGG pathway rar00480
Class: Metabolism > Metabolism of other amino acids
